putrescine degradation IV in an organism or community that the file does not name
Subsystem of filtered-Reactions.tbl (DriesClose/Validation-PaRMMoSaHN), a genome-scale metabolic model of an organism or community that the file does not name. It holds 3 reactions and 3 genes.

- 2 H+ + NADH + beta-Alanine <-> H2O + NAD + 3-Aminopropanal in the cytosol. 3-aminopropanal:NAD+ oxidoreductase (EC 1.2.1.19, 1.5.1.35), encoded by EGBHEG_04120 or EGBHEG_26430 or EGBHEG_26450. KEGG R00904; MetaNetX MNXR95748.
- H2O + NAD + 4-Aminobutanal -> 2 H+ + NADH + GABA in the cytosol. 4-aminobutanal:NAD+ 1-oxidoreductase (EC 1.2.1.19, 1.5.1.35), encoded by EGBHEG_04120 or EGBHEG_26430 or EGBHEG_26450. KEGG R02549; MetaNetX MNXR95191.
- 2 H2O + NAD + 1-Pyrroline -> 2 H+ + NADH + GABA in the cytosol. 1-pyrroline dehydrogenase (EC 1.2.1.19, 1.5.1.35), encoded by EGBHEG_04120 or EGBHEG_26430 or EGBHEG_26450. MetaNetX MNXR114986.

Genes: EGBHEG_04120, EGBHEG_26430, EGBHEG_26450